One subsystem of AGORA2 Escherichia coli DEC10E, a genome-scale metabolic model of Escherichia coli DEC10E, version 2.01: 38 reactions and 66 genes.

1. 6-phospho-beta-glucosidase, EC 3.2.1.86
   H2O + Salicin 6-phosphate => 2-(Hydroxymethyl)phenol + D-Glucose 6-phosphate  (cytosol)
   Genes: BE83_RS08520 or WP_000110317.1 or WP_000643236.1 or BE83_RS03475 or WP_000078722.1 or WP_001307385.1
   MetaNetX MNXR68225

2. alpha-D-Glucose 6-phosphate ketol-isomerase, EC 5.3.1.9
   D-Glucose 6-phosphate <=> beta-D-glucose 6-phosphate  (cytosol)
   Genes: WP_000790009.1 or BE83_RS02175
   MetaNetX MNXR69084

3. beta-D-Glucose 6-phosphate ketol-isomerase, EC 5.3.1.9
   beta-D-glucose 6-phosphate <=> D-Fructose 6-phosphate  (cytosol)
   Genes: BE83_RS02175 or WP_000790009.1
   MetaNetX MNXR82946

4. Phosphofructokinase, EC 2.7.1.11
   ATP + D-Fructose 6-phosphate => ADP + D-Fructose 1,6-bisphosphate + H+  (cytosol)
   Genes: 868184.3.1940_23.peg or 868184.3.4146_22.peg
   MetaNetX MNXR102507

5. Fructose-Bisphosphate Aldolase, EC 4.1.2.13
   D-Fructose 1,6-bisphosphate <=> Dihydroxyacetone phosphate + Glyceraldehyde 3-phosphate  (cytosol)
   Genes: 868184.3.2442_4.peg or 868184.3.3327_5.peg
   Rhea 14732; KEGG R01068; MetaNetX MNXR99459

6. Triose-Phosphate Isomerase, EC 5.3.1.1
   Dihydroxyacetone phosphate <=> Glyceraldehyde 3-phosphate  (cytosol)
   Genes: 868184.3.4143_45.peg
   KEGG R01015; MetaNetX MNXR104918

7. Glyceraldehyde-3-Phosphate Dehydrogenase, EC 1.2.1.12, 1.2.1.59
   Glyceraldehyde 3-phosphate + NAD+ + phosphate <=> 3-Phospho-D-glyceroyl phosphate + H+ + NADH  (cytosol)
   Genes: 868184.3.1570_11.peg
   Rhea 10303; KEGG R01061; MetaNetX MNXR100040

8. Acylphosphatase, EC 3.6.1.7
   3-Phospho-D-glyceroyl phosphate + H2O => 3-Phospho-D-glycerate + H+ + phosphate  (cytosol)
   Genes: BE83_RS18045
   KEGG R01515; MetaNetX MNXR95410

9. Phosphoglycerate Kinase, EC 2.7.2.3
   3-Phospho-D-glycerate + ATP <=> 3-Phospho-D-glyceroyl phosphate + ADP  (cytosol)
   Genes: 868184.3.3328_30.peg
   Rhea 14804; KEGG R01512; MetaNetX MNXR102538

10. Diphosphoglyceromutase, EC 5.4.2.4
   3-Phospho-D-glyceroyl phosphate <=> 2,3-bisphosphonato-D-glycerate(5-) + H+  (cytosol)
   Genes: BE83_RS12710 or BE83_RS12650
   MetaNetX MNXR97765

11. Phosphoglycerate Mutase, EC 5.4.2.1, 5.4.2.11, 5.4.2.12
   D-Glycerate 2-phosphate <=> 3-Phospho-D-glycerate  (cytosol)
   Genes: 868184.3.16_33.peg or 868184.3.869_33.peg
   Rhea 15904; KEGG R01518; MetaNetX MNXR102547

12. Fructose-Bisphosphatase, EC 3.1.3.11
   D-Fructose 1,6-bisphosphate + H2O => D-Fructose 6-phosphate + phosphate  (cytosol)
   Genes: 868184.3.3337_10.peg or 868184.3.4137_10.peg or 868184.3.4913_8.peg
   MetaNetX MNXR99465

13. Glucose-6-Phosphate Isomerase, EC 5.3.1.9
   D-Glucose 6-phosphate <=> D-Fructose 6-phosphate  (cytosol)
   Genes: 868184.3.4660_27.peg
   MetaNetX MNXR102535

14. phosphoglucomutase, EC 5.4.2.2
   beta D-Glucose 1-phosphate <=> beta-D-glucose 6-phosphate  (cytosol)
   Genes: (WP_000775787.1 or BE83_RS16510) or (WP_000775787.1 or BE83_RS16510)
   MetaNetX MNXR6562

15. Phosphoglucomutase, EC 5.4.2.2, 5.4.2.5, 5.4.2.8
   D-Glucose 1-phosphate <=> D-Glucose 6-phosphate  (cytosol)
   Genes: (BE83_RS19740 or WP_001297249.1) or (BE83_RS16510 or WP_000775787.1)
   KEGG R08639; MetaNetX MNXR102548

16. Salicin 6 phosphate glucohydrolase, EC 3.2.1.86
   H2O + Salicin 6-phosphate => 2-(Hydroxymethyl)phenol + beta-D-glucose 6-phosphate  (cytosol)
   Genes: BE83_RS09430 or (WP_000078722.1 or WP_001307385.1 or WP_000643236.1 or WP_000110317.1 or BE83_RS08520 or BE83_RS03475) or (WP_000078722.1 or WP_001307385.1 or BE83_RS08520 or WP_000110317.1 or WP_000643236.1 or BE83_RS03475)
   MetaNetX MNXR54928

17. Arbutin 6-phosphate glucohydrolase, EC 3.2.1.86
   Arbutin 6-phosphate + H2O => D-Glucose 6-phosphate + Hydroquinone  (cytosol)
   Genes: WP_000078722.1 or WP_001307385.1 or BE83_RS08520 or WP_000643236.1 or WP_000110317.1 or BE83_RS03475
   MetaNetX MNXR80352

18. Arbutin 6-phosphate glucohydrolase, EC 3.2.1.86
   Arbutin 6-phosphate + H2O => beta-D-glucose 6-phosphate + Hydroquinone  (cytosol)
   Genes: BE83_RS09430 or (WP_000078722.1 or WP_001307385.1 or WP_000110317.1 or WP_000643236.1 or BE83_RS08520 or BE83_RS03475) or (WP_000110317.1 or WP_000643236.1 or BE83_RS08520 or BE83_RS03475 or WP_000078722.1 or WP_001307385.1)
   MetaNetX MNXR79708

19. alpha-D-Hexose 1-phosphate 1,6-phosphomutase
   alpha-D-Hexose 1-phosphate <=> alpha-D-Hexose 6-phosphate  (cytosol)
   Genes: BE83_RS16510 or WP_000775787.1

20. alcohol dehydrogenase (ethanol), EC 1.1.1.1, 1.1.1.71
   Ethanol + NAD+ <=> Acetaldehyde + H+ + NADH  (cytosol)
   Genes: (WP_001345756.1 or BE83_RS21670 or BE83_RS15895 or BE83_RS16885 or WP_000737352.1 or BE83_RS04825 or BE83_RS00920) or (WP_001345756.1 or BE83_RS15895 or BE83_RS21670 or BE83_RS16885 or WP_000737352.1 or BE83_RS04825 or BE83_RS00920)
   Rhea 25293; KEGG R00754; MetaNetX MNXR95725

21. Aldehyde Dehydrogenase (Acetaldehyde, NAD), EC 1.2.1.3, 1.2.1.5
   Acetaldehyde + H2O + NAD+ => Acetate + 2 H+ + NADH  (cytosol)
   Genes: WP_000183978.1 or WP_000115957.1 or WP_000153502.1 or WP_001075690.1
   Rhea 25297; KEGG R00710; MetaNetX MNXR95749

22. Acetyl Coenzyme A Synthetase, EC 6.2.1.1
   Acetate + ATP + CoA => Acetyl-CoA + AMP + Diphosphate  (cytosol)
   Genes: WP_000078239.1 or BE83_RS01955
   Rhea 23179; KEGG R00235; MetaNetX MNXR95413

23. pyruvate dehydrogenase (dihydrolipoamide) reversible, EC 2.3.1.12
   S-Acetyldihydrolipoamide + CoA <=> Acetyl-CoA + dihydrolipoamide  (cytosol)
   Genes: BE83_RS22735
   MetaNetX MNXR55828

24. pyruvate dehydrogenase (dihydrolipoamide dehydrogenase), EC 1.8.1.4
   dihydrolipoamide + NAD+ => H+ + lipoamide + NADH  (cytosol)
   Genes: BE83_RS22730 or BE83_RS22730 or BE83_RS21825
   MetaNetX MNXR55548

25. aldehyde dehydrogenase D glyceraldehyde NAD
   D-Glyceraldehyde + H2O + NAD+ => D-glycerate + 2 H+ + NADH  (cytosol)
   Genes: WP_001075690.1 or WP_000183978.1 or WP_000153502.1 or WP_000115957.1

26. 6-phospho-beta-glucosidase, EC 3.2.1.86
   6-Phospho-beta-D-glucosyl-(1,4)-D-glucose + H2O => D-Glucose 6-phosphate + D-glucose  (cytosol)
   Genes: (WP_001307385.1 or WP_000078722.1 or BE83_RS03475 or WP_000643236.1 or WP_000110317.1 or BE83_RS08520) or (BE83_RS03475 or WP_000643236.1 or WP_000110317.1 or BE83_RS08520 or WP_001307385.1 or WP_000078722.1)
   MetaNetX MNXR93692

27. aldose 1-epimerase (glucose), reversible, EC 5.1.3.3
   beta D-glucose <=> D-glucose  (cytosol)
   Genes: (WP_001167553.1 or BE83_RS19330) or BE83_RS19315
   MetaNetX MNXR93728

28. Hexokinase (D-Glucose:ATP), EC 2.7.1.1, 2.7.1.2
   ATP + D-glucose => ADP + D-Glucose 6-phosphate + H+  (cytosol)
   Genes: WP_000170346.1 or BE83_RS10860
   Rhea 17828; KEGG R00299; MetaNetX MNXR100612

29. Enolase, EC 4.2.1.11
   D-Glycerate 2-phosphate <=> H2O + Phosphoenolpyruvate  (cytosol)
   Genes: 868184.3.3160_3.peg
   Rhea 10167; KEGG R00658; MetaNetX MNXR97932

30. Pyruvate Kinase, EC 2.7.1.40
   ADP + H+ + Phosphoenolpyruvate => ATP + Pyruvate  (cytosol)
   Genes: 868184.3.1891_36.peg or 868184.3.2126_36.peg
   Rhea 18160; KEGG R00200; MetaNetX MNXR103371

31. L-Lactate Dehydrogenase, EC 1.1.1.27
   L-lactate + NAD+ <=> H+ + NADH + Pyruvate  (cytosol)
   Genes: BE83_RS02745 or BE83_RS02745
   Rhea 23447; KEGG R00703; MetaNetX MNXR101040

32. phosphoenolpyruvate synthase, EC 2.7.9.2
   ATP + H2O + Pyruvate => AMP + 2 H+ + Phosphoenolpyruvate + phosphate  (cytosol)
   Genes: WP_000069375.1 or BE83_RS14705
   MetaNetX MNXR4414

33. fructose-1-phosphate kinase, EC 2.7.1.56
   ATP + D-Fructose 1-phosphate => ADP + D-Fructose 1,6-bisphosphate + H+  (cytosol)
   Genes: ((WP_000091263.1 or BE83_RS12030) and unknown gene) or (WP_000053438.1 or BE83_RS19325)
   MetaNetX MNXR2301

34. Glucose-1-phosphatase, irreversible
   D-Glucose 1-phosphate + H2O => D-glucose + phosphate  (cytosol)
   Genes: BE83_RS17890

35. glucose-1-phosphate adenylyltransferase, EC 2.7.7.27
   ATP + D-Glucose 1-phosphate + H+ => ADP alpha-D-glucoside(2-) + Diphosphate  (cytosol)
   Genes: unknown gene and (WP_000253975.1 or BE83_RS05655)
   MetaNetX MNXR33815

36. ATPD-glucose 6-phosphotransferase, EC 2.7.1.1
   ATP + beta D-glucose => ADP + beta-D-glucose 6-phosphate + H+  (cytosol)
   Genes: BE83_RS10860 or WP_000170346.1
   MetaNetX MNXR5673

37. 3-Phospho-D-erythronate hydro-lyase
   3-Phospho-D-erythronate <=> H2O + Phosphoenol-4-deoxy-3-tetrulosonate  (cytosol)
   Genes: BE83_RS11525 or WP_001255609.1

38. Phosphofructokinase, EC 2.7.1.11
   ATP + D-Tagatose 6-phosphate => ADP + H+ + D-Tagatose 1,6-biphosphate  (cytosol)
   Genes: ((WP_000091263.1 or BE83_RS12030) and unknown gene) or BE83_RS04690 or (WP_000053438.1 or BE83_RS19325)
   MetaNetX MNXR4173

Genes: BE83_RS08520, WP_000110317.1, WP_000643236.1, BE83_RS03475, WP_000078722.1, WP_001307385.1, BE83_RS09430, WP_000078239.1, BE83_RS01955, BE83_RS18045, BE83_RS16510, WP_000775787.1, WP_001345756.1, BE83_RS21670, BE83_RS15895, BE83_RS16885, WP_000737352.1, BE83_RS04825, BE83_RS00920, WP_000183978.1, WP_000115957.1, WP_000153502.1, WP_001075690.1, BE83_RS12710, BE83_RS12650, 868184.3.3160_3.peg, 868184.3.2442_4.peg, 868184.3.3327_5.peg, 868184.3.3337_10.peg, 868184.3.4137_10.peg, 868184.3.4913_8.peg, WP_000091263.1, BE83_RS12030, WP_000053438.1, BE83_RS19325, BE83_RS17890, WP_000790009.1, BE83_RS02175, WP_001167553.1, BE83_RS19330, BE83_RS19315, 868184.3.1570_11.peg, WP_000253975.1, BE83_RS05655, WP_000170346.1, BE83_RS10860, BE83_RS02745, BE83_RS22735, BE83_RS22730, BE83_RS21825, BE83_RS11525, WP_001255609.1, 868184.3.1940_23.peg, 868184.3.4146_22.peg, BE83_RS04690, 868184.3.4660_27.peg, 868184.3.3328_30.peg, 868184.3.16_33.peg, 868184.3.869_33.peg, BE83_RS19740, WP_001297249.1, WP_000069375.1, BE83_RS14705, 868184.3.1891_36.peg, 868184.3.2126_36.peg, 868184.3.4143_45.peg

Subsystem: Glycolysis/gluconeogenesis